A KEGG organism pathway
Organism: Flavobacterium psychrophilum 950106-1/1 (Prokaryotes > Bacteria > Bacteroidota > Flavobacterium)
Derived from the reference map by orthology, which does not show that the pathway is active here.

## Reactions
Acetyl-CoA <=> Acetoacetyl-CoA. 2 Acetyl-CoA <=> CoA + Acetoacetyl-CoA (R00238, EC 2.3.1.9). Catalysed by acetyl-CoA C-acetyltransferase: IB65_07865, IB65_03785.
(S)-3-Hydroxy-3-methylglutaryl-CoA => Acetoacetate + Acetyl-CoA. (S)-3-Hydroxy-3-methylglutaryl-CoA <=> Acetyl-CoA + Acetoacetate (R01360, EC 4.1.3.4). Catalysed by hydroxymethylglutaryl-CoA lyase: IB65_09075.
Acetoacetate <=> Acetoacetyl-CoA. Succinyl-CoA + Acetoacetate <=> Succinate + Acetoacetyl-CoA (R00410, EC 2.8.3.5). Catalysed by 3-oxoacid CoA-transferase subunit A: IB65_00055; 3-oxoacid CoA-transferase subunit B: IB65_00080.
Succinate <=> Fumarate. Quinone + Succinate <=> Hydroquinone + Fumarate (R02164, EC 1.3.5.1). Catalysed by succinate dehydrogenase flavoprotein subunit: sdhA (IB65_00405); succinate dehydrogenase iron-sulfur subunit: IB65_00415; succinate dehydrogenase cytochrome b subunit: IB65_00400.
Pyruvate => (S)-2-Acetolactate. (S)-2-Acetolactate + CO2 <=> 2 Pyruvate (R00226, EC 2.2.1.6). Catalysed by acetolactate synthase I/II/III large subunit: IB65_02125; acetolactate synthase I/III small subunit: IB65_02120.
Crotonoyl-CoA => Butanoyl-CoA. Butanoyl-CoA + NAD+ <=> Crotonoyl-CoA + NADH + H+ (R01171, EC 1.3.1.44). Catalysed by enoyl-[acyl-carrier protein] reductase / trans-2-enoyl-CoA reductase (NAD+): IB65_09200.
Crotonoyl-CoA <=> (S)-3-Hydroxybutanoyl-CoA. (S)-3-Hydroxybutanoyl-CoA <=> Crotonoyl-CoA + H2O (R03026, EC 4.2.1.150). Catalysed by short-chain-enoyl-CoA hydratase: IB65_00175.
(S)-3-Hydroxybutanoyl-CoA <=> Acetoacetyl-CoA. (S)-3-Hydroxybutanoyl-CoA + NAD+ <=> Acetoacetyl-CoA + NADH + H+ (R01975, EC 1.1.1.35). Catalysed by 3-hydroxyacyl-CoA dehydrogenase: IB65_08575.
(S)-3-Hydroxybutanoyl-CoA <=> Acetoacetyl-CoA. (S)-3-Hydroxybutanoyl-CoA + NADP+ <=> Acetoacetyl-CoA + NADPH + H+ (R01976, EC 1.1.1.157). Catalysed by 3-hydroxybutyryl-CoA dehydrogenase: IB65_04595, IB65_09560.

The pathway described above: Butanoate metabolism - Flavobacterium psychrophilum 950106-1/1
KEGG pathway fpq00650
Class: Metabolism > Carbohydrate metabolism
